# Biosynthesis of secondary metabolites - Pseudarthrobacter chlorophenolicus (part 3 of 3)
KEGG pathway ach01110
Organism: Pseudarthrobacter chlorophenolicus (Prokaryotes > Bacteria > Actinomycetota > Pseudarthrobacter)
Derived from the reference map by orthology, which does not show that the pathway is active here.

[Further reactions]
- D-Ribulose 5-phosphate <=> D-Xylulose 5-phosphate (R01529, EC 5.1.3.1). Catalysed by ribulose-phosphate 3-epimerase: Achl_1667.
- 2-Polyprenyl-6-methoxy-1,4-benzoquinone <=> 2-Polyprenyl-3-methyl-6-methoxy-1,4-benzoquinone. 2-Polyprenyl-6-methoxy-1,4-benzoquinone + S-Adenosyl-L-methionine <=> 2-Polyprenyl-3-methyl-6-methoxy-1,4-benzoquinone + S-Adenosyl-L-homocysteine (R08774). Catalysed by demethylmenaquinone methyltransferase / 2-methoxy-6-polyprenyl-1,4-benzoquinol methylase: Achl_2827.
- D-Fructose 6-phosphate <=> D-Fructose 1,6-bisphosphate. ATP + D-Fructose 6-phosphate <=> ADP + D-Fructose 1,6-bisphosphate (R00756, EC 2.7.1.11). Catalysed by ATP-dependent phosphofructokinase / diphosphate-dependent phosphofructokinase: Achl_2715, Achl_4618.
- D-Fructose 1,6-bisphosphate <=> Glycerone phosphate + D-Glyceraldehyde 3-phosphate (R01068, EC 4.1.2.13). Catalysed by fructose-bisphosphate aldolase, class II: Achl_0658.
- D-Glyceraldehyde 3-phosphate <=> Glycerone phosphate (R01015, EC 5.3.1.1). Catalysed by triosephosphate isomerase (TIM): Achl_1830.
- D-Glyceraldehyde 3-phosphate <=> 3-Phospho-D-glyceroyl phosphate. D-Glyceraldehyde 3-phosphate + Orthophosphate + NAD+ <=> 3-Phospho-D-glyceroyl phosphate + NADH + H+ (R01061, EC 1.2.1.12). Catalysed by glyceraldehyde 3-phosphate dehydrogenase (phosphorylating): Achl_1828, Achl_2189.
- D-Glyceraldehyde 3-phosphate + D-Fructose 6-phosphate <=> D-Erythrose 4-phosphate + D-Xylulose 5-phosphate. D-Fructose 6-phosphate + D-Glyceraldehyde 3-phosphate <=> D-Erythrose 4-phosphate + D-Xylulose 5-phosphate (R01067, EC 2.2.1.1). Catalysed by transketolase: Achl_0406, Achl_0407, Achl_1838.
- D-Glyceraldehyde 3-phosphate + Sedoheptulose 7-phosphate <=> D-Xylulose 5-phosphate + D-Ribose 5-phosphate. Sedoheptulose 7-phosphate + D-Glyceraldehyde 3-phosphate <=> D-Ribose 5-phosphate + D-Xylulose 5-phosphate (R01641, EC 2.2.1.1). Catalysed by transketolase: Achl_0406, Achl_0407, Achl_1838.
- D-Ribose 5-phosphate <=> 5-Phospho-alpha-D-ribose 1-diphosphate. ATP + D-Ribose 5-phosphate <=> AMP + 5-Phospho-alpha-D-ribose 1-diphosphate (R01049, EC 2.7.6.1). Catalysed by ribose-phosphate pyrophosphokinase: Achl_1288.
- D-Ribose 5-phosphate <=> D-Ribulose 5-phosphate (R01056, EC 5.3.1.6). Catalysed by ribose 5-phosphate isomerase B: Achl_0412, Achl_2162.
- D-Glyceraldehyde 3-phosphate + Sedoheptulose 7-phosphate <=> D-Erythrose 4-phosphate + D-Fructose 6-phosphate. Sedoheptulose 7-phosphate + D-Glyceraldehyde 3-phosphate <=> D-Erythrose 4-phosphate + D-Fructose 6-phosphate (R08575, EC 2.2.1.2). Catalysed by transaldolase: Achl_1837.
- D-Fructose 6-phosphate <=> D-Fructose 1,6-bisphosphate. D-Fructose 1,6-bisphosphate + H2O <=> D-Fructose 6-phosphate + Orthophosphate (R00762, EC 3.1.3.11). Catalysed by fructose-1,6-bisphosphatase II: Achl_1255.
- D-Fructose 6-phosphate <=> D-Fructose 1,6-bisphosphate. Diphosphate + D-Fructose 6-phosphate <=> Orthophosphate + D-Fructose 1,6-bisphosphate (R00764, EC 2.7.1.90). Catalysed by ATP-dependent phosphofructokinase / diphosphate-dependent phosphofructokinase: Achl_2715, Achl_4618.
- L-2-Aminoadipate <=> 2-Oxoadipate. L-2-Aminoadipate + 2-Oxoglutarate <=> 2-Oxoadipate + L-Glutamate (R01939, EC 2.6.1.39). Catalysed by 2-aminoadipate transaminase: Achl_1775, Achl_3812.
- 2-Oxoadipate <=> Glutaryl-CoA. 2-Oxoadipate + CoA + NAD+ <=> Glutaryl-CoA + CO2 + NADH + H+ (R01933, EC 1.2.1.-). Catalysed by dihydrolipoyl dehydrogenase: Achl_1606.
- Glutaryl-CoA <=> Crotonoyl-CoA. Glutaryl-CoA + Electron-transferring flavoprotein <=> Crotonoyl-CoA + Reduced electron-transferring flavoprotein + CO2 (R02488, EC 1.3.8.6). Catalysed by glutaryl-CoA dehydrogenase: Achl_0638, Achl_0739, Achl_1382, Achl_2757.
- Deacetylcephalosporin C <=> Cephalosporin C. Cephalosporin C + H2O <=> Deacetylcephalosporin C + Acetate (R03062, EC 3.1.1.41). Catalysed by cephalosporin-C deacetylase: Achl_3101.
- Indole <=> L-Tryptophan. L-Serine + Indole <=> L-Tryptophan + H2O (R00674, EC 4.2.1.20). Catalysed by tryptophan synthase alpha chain: Achl_1684; tryptophan synthase beta chain: Achl_0140, Achl_1683.
- Agmatine <=> N-Carbamoylputrescine. Agmatine + H2O <=> N-Carbamoylputrescine + Ammonia (R01416, EC 3.5.3.12). Catalysed by agmatine deiminase: Achl_0059.
- Propanoyl-CoA <=> (S)-Methylmalonyl-CoA. ATP + Propanoyl-CoA + HCO3- <=> ADP + Orthophosphate + (S)-Methylmalonyl-CoA (R01859, EC 6.4.1.3). Catalysed by acetyl-CoA/propionyl-CoA/long-chain acyl-CoA carboxylase, biotin carboxylase, biotin carboxyl carrier protein: Achl_0174; propionyl-CoA/long-chain acyl-CoA carboxylase carboxyl transferase subunit: Achl_1325; acyl-CoA carboxylase epsilon subunit: Achl_1324.
- Prephenate <=> 3-(4-Hydroxyphenyl)pyruvate. Prephenate + NAD+ <=> 3-(4-Hydroxyphenyl)pyruvate + CO2 + NADH + H+ (R01728, EC 1.3.1.12). Catalysed by prephenate dehydrogenase: Achl_1535.
- Isocitrate <=> Oxalosuccinate. Isocitrate + NADP+ <=> Oxalosuccinate + NADPH + H+ (R01899, EC 1.1.1.42). Catalysed by isocitrate dehydrogenase: Achl_1170.
- Oxalosuccinate <=> 2-Oxoglutarate. Oxalosuccinate <=> 2-Oxoglutarate + CO2 (R00268, EC 1.1.1.42). Catalysed by isocitrate dehydrogenase: Achl_1170.
- (S)-Malate <=> Oxaloacetate. (S)-Malate + Quinone <=> Oxaloacetate + Hydroquinone (R00361, EC 1.1.5.4). Catalysed by malate dehydrogenase (quinone): Achl_2286.
- (S)-Malate <=> Fumarate. (S)-Malate <=> Fumarate + H2O (R01082, EC 4.2.1.2). Catalysed by fumarate hydratase, class II: Achl_1252.
- D-Glucose 1-phosphate <=> alpha-D-Glucose 6-phosphate (R00959, EC 5.4.2.2). Catalysed by phosphoglucomutase: Achl_0267.
- alpha-D-Glucose 6-phosphate <=> beta-D-Glucose 6-phosphate (R02739, EC 5.3.1.9). Catalysed by glucose-6-phosphate isomerase: Achl_1836.
- beta-D-Glucose 6-phosphate <=> D-Glucono-1,5-lactone 6-phosphate. beta-D-Glucose 6-phosphate + NADP+ <=> D-Glucono-1,5-lactone 6-phosphate + NADPH + H+ (R02736, EC 1.1.1.363, 1.1.1.49). Catalysed by glucose-6-phosphate 1-dehydrogenase: Achl_1835, Achl_2230, Achl_4518.
- D-Glucono-1,5-lactone 6-phosphate <=> 6-Phospho-D-gluconate. D-Glucono-1,5-lactone 6-phosphate + H2O <=> 6-Phospho-D-gluconate (R02035, EC 3.1.1.31). Catalysed by 6-phosphogluconolactonase: Achl_1833.
- 6-Phospho-D-gluconate <=> D-Ribulose 5-phosphate. 6-Phospho-D-gluconate + NADP+ <=> D-Ribulose 5-phosphate + CO2 + NADPH + H+ (R01528, EC 1.1.1.44). Catalysed by 6-phosphogluconate dehydrogenase: Achl_0003, Achl_2197.
- 6-Phospho-D-gluconate <=> D-Ribulose 5-phosphate. 6-Phospho-D-gluconate + NAD+ <=> D-Ribulose 5-phosphate + CO2 + NADH + H+ (R10221, EC 1.1.1.343). Catalysed by 6-phosphogluconate dehydrogenase: Achl_0003, Achl_2197.
- beta-D-Glucose 6-phosphate <=> D-Glucono-1,5-lactone 6-phosphate. beta-D-Glucose 6-phosphate + NAD+ <=> D-Glucono-1,5-lactone 6-phosphate + NADH + H+ (R10907, EC 1.1.1.363). Catalysed by glucose-6-phosphate 1-dehydrogenase: Achl_1835, Achl_2230, Achl_4518.
- alpha-D-Glucose 6-phosphate <=> beta-D-Fructose 6-phosphate (R02740, EC 5.3.1.9). Catalysed by glucose-6-phosphate isomerase: Achl_1836.
- alpha-D-Glucose 6-phosphate <=> D-Fructose 6-phosphate (R13199, EC 5.3.1.9). Catalysed by glucose-6-phosphate isomerase: Achl_1836.
- D-Glucose 1-phosphate <=> D-Glucose 6-phosphate (R08639, EC 5.4.2.2). Catalysed by phosphoglucomutase: Achl_0267.
- D-Glucose 6-phosphate <=> D-Glucose. ATP + D-Glucose <=> ADP + D-Glucose 6-phosphate (R00299, EC 2.7.1.2). Catalysed by glucokinase: Achl_1549, Achl_3392.
- D-Gluconic acid <=> 6-Phospho-D-gluconate. ATP + D-Gluconic acid <=> ADP + 6-Phospho-D-gluconate (R01737, EC 2.7.1.12). Catalysed by gluconokinase: Achl_0473, Achl_1135.
- D-Glucose 6-phosphate <=> D-Fructose 6-phosphate (R00771, EC 5.3.1.9). Catalysed by glucose-6-phosphate isomerase: Achl_1836.
- D-Glucose 6-phosphate <=> 1D-myo-Inositol 3-phosphate (R07324, EC 5.5.1.4). Catalysed by myo-inositol-1-phosphate synthase: Achl_2614.
- 1D-myo-Inositol 3-phosphate <=> myo-Inositol. 1D-myo-Inositol 3-phosphate + H2O <=> myo-Inositol + Orthophosphate (R01187, EC 3.1.3.25). Catalysed by myo-inositol-1(or 4)-monophosphatase: Achl_0929, Achl_1343.
- myo-Inositol <=> 2,4,6/3,5-Pentahydroxycyclohexanone. myo-Inositol + NAD+ <=> 2,4,6/3,5-Pentahydroxycyclohexanone + NADH + H+ (R01183, EC 1.1.1.18). Catalysed by myo-inositol 2-dehydrogenase / D-chiro-inositol 1-dehydrogenase: Achl_0120, Achl_0146, Achl_0257, Achl_0942.
- Starch <=> D-Glucose 1-phosphate. Starch + Orthophosphate <=> Amylose + D-Glucose 1-phosphate (R02111, EC 2.4.1.1). Catalysed by glycogen phosphorylase: Achl_0860; 4-alpha-glucanotransferase: Achl_0478.
- Starch <=> Maltose + Dextrin. Starch <=> Dextrin + Maltose (R02112, EC 3.2.1.1). Catalysed by maltose alpha-D-glucosyltransferase / alpha-amylase: Achl_0862.
- Maltodextrin <=> Maltose. Maltodextrin + H2O <=> Maltose (R11262, EC 3.2.1.1). Catalysed by maltose alpha-D-glucosyltransferase / alpha-amylase: Achl_0862.
- alpha,alpha-Trehalose <=> D-Glucose. alpha,alpha-Trehalose + Orthophosphate <=> D-Glucose + beta-D-Glucose 1-phosphate (R02727, EC 2.4.1.64). Catalysed by alpha,alpha-trehalose phosphorylase: Achl_0531, Achl_4269.
- L-Homoserine <=> O-Succinyl-L-homoserine. Succinyl-CoA + L-Homoserine <=> CoA + O-Succinyl-L-homoserine (R01777, EC 2.3.1.46). Catalysed by homoserine O-acetyltransferase/O-succinyltransferase: Achl_1361.
- O-Succinyl-L-homoserine <=> Succinate + L-Cystathionine. O-Succinyl-L-homoserine + L-Cysteine <=> L-Cystathionine + Succinate (R03260, EC 2.5.1.48). Catalysed by cystathionine gamma-synthase: Achl_0844, Achl_2761.
- Succinate <=> Succinyl-CoA. ATP + Succinate + CoA <=> ADP + Orthophosphate + Succinyl-CoA (R00405, EC 6.2.1.5). Catalysed by succinyl-CoA synthetase alpha subunit: Achl_0933; succinyl-CoA synthetase beta subunit: Achl_0932.
- Succinate <=> Fumarate. Quinone + Succinate <=> Hydroquinone + Fumarate (R02164, EC 1.3.5.1). Catalysed by succinate dehydrogenase flavoprotein subunit: Achl_1202, Achl_4578; succinate dehydrogenase iron-sulfur subunit: Achl_1201; succinate dehydrogenase cytochrome b subunit: Achl_1204; succinate dehydrogenase membrane anchor subunit: Achl_1203.
- L-Threonine <=> Glycine. L-Threonine <=> Glycine + Acetaldehyde (R00751, EC 4.1.2.48). Catalysed by threonine aldolase: Achl_1651.
- L-Threonine <=> 2-Oxobutanoate. L-Threonine <=> 2-Oxobutanoate + Ammonia (R00996, EC 4.3.1.19). Catalysed by threonine dehydratase: Achl_1237, Achl_3420.
- beta-Citronellol <=> (R)-(+)-Citronellal. beta-Citronellol + NAD+ <=> (R)-(+)-Citronellal + NADH + H+ (R10125, EC 1.1.1.-). Catalysed by citronellol/citronellal dehydrogenase: Achl_1326.
- Penicillin <=> 6-Aminopenicillanate. Penicillin + H2O <=> Carboxylate + 6-Aminopenicillanate (R02170, EC 3.5.1.11). Catalysed by penicillin G amidase: Achl_3272.
- Penicillin <=> Penicilloic acid. Penicillin + H2O <=> Penicilloic acid (R06363, EC 3.5.2.6). Catalysed by beta-lactamase class A: Achl_3299, Achl_3301.
- Fe-coproporphyrin III <=> Coproporphyrin III. Fe-coproporphyrin III + 2 H+ <=> Coproporphyrin III + Fe2+ (R11329, EC 4.99.1.9). Catalysed by protoporphyrin/coproporphyrin ferrochelatase: Achl_2490.
- Aminofructose 6-phosphate <=> Iminoerythrose 4-phosphate. Aminofructose 6-phosphate + D-Ribose 5-phosphate <=> Iminoerythrose 4-phosphate + Sedoheptulose 7-phosphate (R06590, EC 2.2.1.1). Catalysed by transketolase: Achl_0406, Achl_0407, Achl_1838.
- Cadaverine <=> 5-Aminopentanal. Cadaverine + H2O + Oxygen <=> 5-Aminopentanal + Ammonia + Hydrogen peroxide (R06740, EC 1.4.3.21). Catalysed by primary-amine oxidase: Achl_3572.
- AMP <=> ADP. ATP + AMP <=> 2 ADP (R00127, EC 2.7.4.3). Catalysed by adenylate kinase: Achl_2667.
- IMP <=> 1-(5'-Phosphoribosyl)-5-formamido-4-imidazolecarboxamide. IMP + H2O <=> 1-(5'-Phosphoribosyl)-5-formamido-4-imidazolecarboxamide (R01127, EC 3.5.4.10). Catalysed by phosphoribosylaminoimidazolecarboxamide formyltransferase / IMP cyclohydrolase: Achl_1167.
- IMP <=> Xanthosine 5'-phosphate. IMP + NAD+ + H2O <=> Xanthosine 5'-phosphate + NADH + H+ (R01130, EC 1.1.1.205). Catalysed by IMP dehydrogenase: Achl_2581, Achl_2587.
- Xanthosine 5'-phosphate <=> Xanthine. Xanthosine 5'-phosphate + Diphosphate <=> Xanthine + 5-Phospho-alpha-D-ribose 1-diphosphate (R02142, EC 2.4.2.8). Catalysed by hypoxanthine phosphoribosyltransferase: Achl_0311.
- Xanthosine 5'-phosphate <=> Xanthosine. Xanthosine 5'-phosphate + H2O <=> Xanthosine + Orthophosphate (R02719, EC 3.1.3.5). Catalysed by 5'-nucleotidase: Achl_0825; 5'-nucleotidase: Achl_0656.
- Xanthosine <=> Xanthine. Xanthosine + H2O <=> Xanthine + D-Ribose (R02143, EC 3.2.2.1). Catalysed by purine nucleosidase: Achl_1642.
- Xanthosine <=> Xanthine. Xanthosine + Orthophosphate <=> Xanthine + alpha-D-Ribose 1-phosphate (R02297, EC 2.4.2.1). Catalysed by purine-nucleoside phosphorylase: Achl_1308.
- Sulfate <=> Adenylyl sulfate. ATP + Sulfate <=> Diphosphate + Adenylyl sulfate (R00529, EC 2.7.7.4). Catalysed by sulfate adenylyltransferase subunit 1: Achl_2817; sulfate adenylyltransferase subunit 2: Achl_2818.
- Ethanol <=> Acetaldehyde. Ethanol + NADP+ <=> Acetaldehyde + NADPH + H+ (R00746, EC 1.1.1.2). Catalysed by alcohol dehydrogenase (NADP+): Achl_2369, Achl_3275.
- Ethanol <=> Acetaldehyde. Ethanol + NAD+ <=> Acetaldehyde + NADH + H+ (R00754, EC 1.1.1.1). Catalysed by alcohol dehydrogenase, propanol-preferring: Achl_1768, Achl_2787.
- 5-Phosphoribosylamine <=> 5-Phospho-alpha-D-ribose 1-diphosphate. 5-Phosphoribosylamine + Diphosphate + L-Glutamate <=> L-Glutamine + 5-Phospho-alpha-D-ribose 1-diphosphate + H2O (R01072, EC 2.4.2.14). Catalysed by amidophosphoribosyltransferase: Achl_3474.
- L-Leucine <=> 4-Methyl-2-oxopentanoate. L-Leucine + 2-Oxoglutarate <=> 4-Methyl-2-oxopentanoate + L-Glutamate (R01090, EC 2.6.1.42). Catalysed by branched-chain amino acid aminotransferase: Achl_2267.
- Butanoyl-CoA <=> Crotonoyl-CoA. Butanoyl-CoA + FAD <=> FADH2 + Crotonoyl-CoA (R01175, EC 1.3.3.6). Catalysed by acyl-CoA oxidase: Achl_1889.
- alpha-D-Glucose <=> beta-D-Glucose (R01602, EC 5.1.3.3). Catalysed by aldose 1-epimerase: Achl_1235, Achl_2182.
- beta-D-Glucose <=> beta-D-Glucose 6-phosphate. ATP + beta-D-Glucose <=> ADP + beta-D-Glucose 6-phosphate (R01600, EC 2.7.1.2). Catalysed by glucokinase: Achl_1549, Achl_3392.
- beta-D-Glucose <=> beta-D-Glucose 6-phosphate. Polyphosphate + beta-D-Glucose <=> Polyphosphate + beta-D-Glucose 6-phosphate (R02187, EC 2.7.1.63). Catalysed by polyphosphate glucokinase: Achl_1587, Achl_3604.
- Apo-[acyl-carrier protein] <=> Acyl-carrier protein. CoA + Apo-[acyl-carrier protein] <=> Adenosine 3',5'-bisphosphate + Acyl-carrier protein (R01625, EC 2.7.8.7). Catalysed by holo-[acyl-carrier protein] synthase: Achl_2620.
- alpha-D-Glucose <=> alpha-D-Glucose 6-phosphate. ATP + alpha-D-Glucose <=> ADP + alpha-D-Glucose 6-phosphate (R01786, EC 2.7.1.2). Catalysed by glucokinase: Achl_1549, Achl_3392.
- alpha-D-Glucose <=> alpha-D-Glucose 6-phosphate. Polyphosphate + alpha-D-Glucose <=> Polyphosphate + alpha-D-Glucose 6-phosphate (R02189, EC 2.7.1.63). Catalysed by polyphosphate glucokinase: Achl_1587, Achl_3604.
- N-Acetylornithine <=> N-Acetyl-L-glutamate 5-semialdehyde. N-Acetylornithine + 2-Oxoglutarate <=> N-Acetyl-L-glutamate 5-semialdehyde + L-Glutamate (R02283, EC 2.6.1.11). Catalysed by acetylornithine/N-succinyldiaminopimelate aminotransferase: Achl_1500.
- Prunasin <=> Mandelonitrile. Prunasin + H2O <=> Mandelonitrile + D-Glucose (R02558, EC 3.2.1.21). Catalysed by beta-glucosidase: Achl_0260, Achl_3526, Achl_3540; beta-glucosidase: Achl_0402, Achl_0421, Achl_2689.
- Prunasin <=> Amygdalin. Prunasin + D-Glucose <=> Amygdalin + H2O (R02985, EC 3.2.1.21). Catalysed by beta-glucosidase: Achl_0260, Achl_3526, Achl_3540; beta-glucosidase: Achl_0402, Achl_0421, Achl_2689.
- (S)-3-Hydroxybutanoyl-CoA <=> Crotonoyl-CoA. (S)-3-Hydroxybutanoyl-CoA <=> Crotonoyl-CoA + H2O (R03026, EC 4.2.1.150, 4.2.1.17). Catalysed by enoyl-CoA hydratase: Achl_0633; short-chain-enoyl-CoA hydratase: Achl_3062.
- (S)-2-Methylbutanoyl-CoA <=> 2-Methylbut-2-enoyl-CoA. (S)-2-Methylbutanoyl-CoA + Acceptor <=> 2-Methylbut-2-enoyl-CoA + Reduced acceptor (R03172, EC 1.3.8.5). Catalysed by short-chain 2-methylacyl-CoA dehydrogenase: Achl_1405.
- Links (S)-2-Methylbutanoyl-CoA and CoA. (S)-2-Methylbutanoyl-CoA + Enzyme N6-(dihydrolipoyl)lysine <=> CoA + [Dihydrolipoyllysine-residue (2-methylpropanoyl)transferase] S-(2-methylbutanoyl)dihydrolipoyllysine (R03174, EC 2.3.1.168). Catalysed by 2-oxoisovalerate dehydrogenase E2 component (dihydrolipoyl transacylase): Achl_1401, Achl_2903, Achl_3816.
- 5-Phosphoribosylamine <=> 5'-Phosphoribosylglycinamide. ATP + 5-Phosphoribosylamine + Glycine <=> ADP + Orthophosphate + 5'-Phosphoribosylglycinamide (R04144, EC 6.3.4.13). Catalysed by phosphoribosylamine---glycine ligase: Achl_3187.
- 5'-Phosphoribosylglycinamide <=> 5'-Phosphoribosyl-N-formylglycinamide. 10-Formyltetrahydrofolate + 5'-Phosphoribosylglycinamide <=> Tetrahydrofolate + 5'-Phosphoribosyl-N-formylglycinamide (R04325, EC 2.1.2.2). Catalysed by phosphoribosylglycinamide formyltransferase 1: Achl_1164.
- 5'-Phosphoribosyl-N-formylglycinamide <=> 2-(Formamido)-N1-(5'-phosphoribosyl)acetamidine. ATP + 5'-Phosphoribosyl-N-formylglycinamide + L-Glutamine + H2O <=> ADP + Orthophosphate + 2-(Formamido)-N1-(5'-phosphoribosyl)acetamidine + L-Glutamate (R04463, EC 6.3.5.3). Catalysed by phosphoribosylformylglycinamidine synthase subunit PurS: Achl_0680; phosphoribosylformylglycinamidine synthase subunit PurQ / glutaminase: Achl_0679; phosphoribosylformylglycinamidine synthase subunit PurL: Achl_0678.
- 2-(Formamido)-N1-(5'-phosphoribosyl)acetamidine <=> Aminoimidazole ribotide. ATP + 2-(Formamido)-N1-(5'-phosphoribosyl)acetamidine <=> ADP + Orthophosphate + Aminoimidazole ribotide (R04208, EC 6.3.3.1). Catalysed by phosphoribosylformylglycinamidine cyclo-ligase: Achl_3475.
- Aminoimidazole ribotide <=> 5-Carboxyamino-1-(5-phospho-D-ribosyl)imidazole. ATP + Aminoimidazole ribotide + HCO3- <=> ADP + Orthophosphate + 5-Carboxyamino-1-(5-phospho-D-ribosyl)imidazole (R07404, EC 6.3.4.18). Catalysed by 5-(carboxyamino)imidazole ribonucleotide synthase: Achl_1260.
- 5-Carboxyamino-1-(5-phospho-D-ribosyl)imidazole <=> 1-(5-Phospho-D-ribosyl)-5-amino-4-imidazolecarboxylate (R07405, EC 5.4.99.18). Catalysed by 5-(carboxyamino)imidazole ribonucleotide mutase: Achl_1259.
- 1-(5-Phospho-D-ribosyl)-5-amino-4-imidazolecarboxylate <=> 1-(5'-Phosphoribosyl)-5-amino-4-(N-succinocarboxamide)-imidazole. ATP + 1-(5-Phospho-D-ribosyl)-5-amino-4-imidazolecarboxylate + L-Aspartate <=> ADP + Orthophosphate + 1-(5'-Phosphoribosyl)-5-amino-4-(N-succinocarboxamide)-imidazole (R04591, EC 6.3.2.6). Catalysed by phosphoribosylaminoimidazole-succinocarboxamide synthase: Achl_3186.
- 1-(5'-Phosphoribosyl)-5-amino-4-(N-succinocarboxamide)-imidazole <=> 1-(5'-Phosphoribosyl)-5-amino-4-imidazolecarboxamide. 1-(5'-Phosphoribosyl)-5-amino-4-(N-succinocarboxamide)-imidazole <=> Fumarate + 1-(5'-Phosphoribosyl)-5-amino-4-imidazolecarboxamide (R04559, EC 4.3.2.2). Catalysed by adenylosuccinate lyase: Achl_3826.
- 1-(5'-Phosphoribosyl)-5-amino-4-imidazolecarboxamide <=> 1-(5'-Phosphoribosyl)-5-formamido-4-imidazolecarboxamide. 10-Formyltetrahydrofolate + 1-(5'-Phosphoribosyl)-5-amino-4-imidazolecarboxamide <=> Tetrahydrofolate + 1-(5'-Phosphoribosyl)-5-formamido-4-imidazolecarboxamide (R04560, EC 2.1.2.3). Catalysed by phosphoribosylaminoimidazolecarboxamide formyltransferase / IMP cyclohydrolase: Achl_1167.
- (2S,3S)-3-Hydroxy-2-methylbutanoyl-CoA <=> 2-Methylbut-2-enoyl-CoA. (2S,3S)-3-Hydroxy-2-methylbutanoyl-CoA <=> 2-Methylbut-2-enoyl-CoA + H2O (R04204, EC 4.2.1.17). Catalysed by enoyl-CoA hydratase: Achl_0633.
- 2-Octaprenyl-6-methoxy-1,4-benzoquinone <=> 2-Octaprenyl-3-methyl-6-methoxy-1,4-benzoquinone. 2-Octaprenyl-6-methoxy-1,4-benzoquinone + S-Adenosyl-L-methionine <=> 2-Octaprenyl-3-methyl-6-methoxy-1,4-benzoquinone + S-Adenosyl-L-homocysteine (R04990). Catalysed by demethylmenaquinone methyltransferase / 2-methoxy-6-polyprenyl-1,4-benzoquinol methylase: Achl_2827.
- Very-long-chain acyl-CoA <=> Very-long-chain alpha-carboxyacyl-CoA. ATP + Very-long-chain acyl-CoA + HCO3- <=> ADP + Orthophosphate + Very-long-chain alpha-carboxyacyl-CoA (R13256, EC 6.4.1.-). Catalysed by acetyl-CoA/propionyl-CoA/long-chain acyl-CoA carboxylase, biotin carboxylase, biotin carboxyl carrier protein: Achl_0174; propionyl-CoA/long-chain acyl-CoA carboxylase carboxyl transferase subunit: Achl_1325; acyl-CoA carboxylase epsilon subunit: Achl_1324.
- Links Very-long-chain acyl-[acyl-carrier protein] and Very-long-chain trans-2-enoyl-[acyl-carrier protein]. Very-long-chain acyl-[acyl-carrier protein] + NAD+ <=> Very-long-chain trans-2-enoyl-[acyl-carrier protein] + NADH + H+ (R13265, EC 1.3.1.118). Catalysed by meromycolic acid enoyl-[acyl-carrier protein] reductase: Achl_4547.
- Links Sinigrin and Sinigrin-6-phosphate. Sinigrin + Protein N(pi)-phospho-L-histidine <=> Sinigrin-6-phosphate + Protein histidine (R13791, EC 2.7.1.-). Catalysed by beta-glucoside PTS system EIICBA component: Achl_1047.
- UDP-glucose <=> D-Glucose 1-phosphate. UTP + D-Glucose 1-phosphate <=> Diphosphate + UDP-glucose (R00289, EC 2.7.7.9). Catalysed by UTP--glucose-1-phosphate uridylyltransferase: Achl_2571, Achl_2907, Achl_2953.
- D-Fructose <=> D-Fructose 6-phosphate. ATP + D-Fructose <=> ADP + D-Fructose 6-phosphate (R00760, EC 2.7.1.4). Catalysed by fructokinase: Achl_0198, Achl_1715, Achl_2896, Achl_4605, Achl_4616.
- Sucrose <=> D-Fructose. Sucrose + H2O <=> D-Fructose + D-Glucose (R00801, EC 3.2.1.20, 3.2.1.26). Catalysed by alpha-glucosidase: Achl_0622, Achl_1017, Achl_2746, Achl_3603; beta-fructofuranosidase: Achl_3268, Achl_3793, Achl_4624.
- UDP-glucose <=> alpha,alpha'-Trehalose 6-phosphate. UDP-glucose + alpha-D-Glucose 6-phosphate <=> UDP + alpha,alpha'-Trehalose 6-phosphate (R02737, EC 2.4.1.15). Catalysed by trehalose 6-phosphate synthase: Achl_0869.
- alpha,alpha'-Trehalose 6-phosphate <=> alpha,alpha-Trehalose. alpha,alpha'-Trehalose 6-phosphate + H2O <=> alpha,alpha-Trehalose + Orthophosphate (R02778, EC 3.1.3.12). Catalysed by trehalose 6-phosphate phosphatase: Achl_0868.
- (S)-3-Methyl-2-oxopentanoic acid + Enzyme N6-(lipoyl)lysine <=> [Dihydrolipoyllysine-residue (2-methylpropanoyl)transferase] S-(2-methylbutanoyl)dihydrolipoyllysine + CO2 (R04225, EC 1.2.4.4). Catalysed by 2-oxoisovalerate dehydrogenase E1 component subunit alpha: Achl_1399, Achl_2905, Achl_3818; 2-oxoisovalerate dehydrogenase E1 component subunit beta: Achl_1400, Achl_2904, Achl_3817.
- Enzyme N6-(dihydrolipoyl)lysine + NAD+ <=> Enzyme N6-(lipoyl)lysine + NADH + H+ (R07618, EC 1.8.1.4). Catalysed by dihydrolipoyl dehydrogenase: Achl_1606.
- Long-chain acyl-[acyl-carrier protein] + NAD+ <=> Long-chain trans-2-enoyl-[acyl-carrier protein] + NADH + H+ (R13261, EC 1.3.1.118). Catalysed by meromycolic acid enoyl-[acyl-carrier protein] reductase: Achl_4547.
- Sinigrin-6-phosphate + H2O <=> Allyl isothiocyanate + Sulfate + D-Glucose 6-phosphate (R13792, EC 3.2.1.86). Catalysed by 6-phospho-beta-glucosidase: Achl_1048.

[Modules complete in this genome]
- Valine/isoleucine biosynthesis, pyruvate => valine / 2-oxobutanoate => isoleucine (M00019)
- Cysteine biosynthesis, serine => cysteine (M00021)
- Shikimate pathway, phosphoenolpyruvate + erythrose-4P => chorismate (M00022)
- Histidine biosynthesis, PRPP => histidine (M00026)
- Threonine biosynthesis, aspartate => homoserine => threonine (M00018)
- Leucine biosynthesis, 2-oxoisovalerate => 2-oxoisocaproate (M00432)
- Siroheme biosynthesis, glutamyl-tRNA => siroheme (M00846)
- dTDP-L-Rha biosynthesis, Glc-1P => dTDP-L-Rha (M00793)

[Related pathways]
- Glycolysis / Gluconeogenesis; Citrate cycle (TCA cycle); Pentose phosphate pathway; Ascorbate and aldarate metabolism; Ubiquinone and other terpenoid-quinone biosynthesis; Arginine biosynthesis; Purine metabolism; Alanine, aspartate and glutamate metabolism; Glycine, serine and threonine metabolism; Monobactam biosynthesis; Cysteine and methionine metabolism; Valine, leucine and isoleucine degradation; Valine, leucine and isoleucine biosynthesis; Lysine biosynthesis; Penicillin and cephalosporin biosynthesis; Carbapenem biosynthesis; Histidine metabolism; Tryptophan metabolism; Phenylalanine, tyrosine and tryptophan biosynthesis; Novobiocin biosynthesis; Cyanoamino acid metabolism; Starch and sucrose metabolism; Streptomycin biosynthesis; Polyketide sugar unit biosynthesis; Acarbose and validamycin biosynthesis; Glycerophospholipid metabolism; alpha-Linolenic acid metabolism; Glyoxylate and dicarboxylate metabolism; Butanoate metabolism; Riboflavin metabolism; Pantothenate and CoA biosynthesis; Porphyrin metabolism; Terpenoid backbone biosynthesis; Biosynthesis of various plant secondary metabolites; Biosynthesis of siderophore group nonribosomal peptides
